4 hydroxyphenylacetate catabolism in Prevotella oulorum JCM 14966
Subsystem of EMBL GEMs Prevotella oulorum JCM 14966, a genome-scale metabolic model of Prevotella oulorum JCM 14966. It holds 6 reactions and 1 gene.
The model file names no subsystems; reactions are grouped by the subsystem or pathway that their identifiers have in BiGG, VMH, KEGG or MetaCyc, so a group may be only a fragment of its pathway.

1. 4 hydroxyphenylacetate 3 monooxygenase FADH2, EC 1.14.14.9
   FADH2 + O2 + 4-Hydroxyphenylacetate => FAD + H2O + 3-4-Dihydroxyphenylacetate  (cytosol)

2. 3 4 dihydroxyphenylacetate 2 3 dioxygenase, EC 1.13.11.15
   O2 + 3-4-Dihydroxyphenylacetate => H+ + 2-Hydroxy-5-carboxymethylmuconate-Semialdehyde  (cytosol)

3. 4 carboxy 2 hydroxymuconate 6 semialdehyde dehydrogenase, EC 1.2.1.60
   H2O + NAD+ + 2-Hydroxy-5-carboxymethylmuconate-Semialdehyde => 2 H+ + NADH + 5-Carboxymethyl-2-hydroxymuconate  (cytosol)

4. 5 carboxy 2 oxohept 3 enedioate decarboxylation
   H+ + 5-Carboxy-2-oxohept-3-enedioate => CO2 + 2-Hydroxyhepta-2-4-dienedioate  (cytosol)
   Genes: WP_025069867.1

5. 2hh24dd hydratase
   H2O + 2-Hydroxyhepta-2-4-dienedioate => 4-Hydroxy-2-ketopimelate  (cytosol)

6. 4h2kpi Lyase, EC 4.1.2.52
   4-Hydroxy-2-ketopimelate => Pyruvate + Succinic semialdehyde  (cytosol)